One subsystem of reference_database_900 (csiro/PLUM), a genome-scale metabolic model of Pseudomonas aeruginosa PAO1: 3 reactions.
The model file names no subsystems; reactions are grouped by the subsystem or pathway that their identifiers have in BiGG, VMH, KEGG or MetaCyc, so a group may be only a fragment of its pathway.

1. DTTP nucleotidohydrolase, EC 3.6.1.39, 3.6.1.5
   DTTP C10H13N2O14P3 + H2O -> DTDP C10H13N2O11P2 + H+ + Phosphate  (cytosol)

2. Pyrimidine-nucleoside phosphorylase (cytosine)
   Cytidine + H+ + Phosphate -> Alpha-D-Ribose 1-phosphate + Cytosine  (cytosol)

3. Nucleoside-Triphosphate Diphosphatase
   ATP C10H12N5O13P3 + H2O -> AMP C10H12N5O7P + H+ + Diphosphate  (mitochondrion)

Subsystem: Nucleotide Metabolism